pyrimidine deoxyribonucleosides salvage in an organism or community that the file does not name
Subsystem of bin_016 (David-Lee86/min-com-choc), a genome-scale metabolic model of an organism or community that the file does not name. It holds 5 reactions and 3 genes.

1. ATP:thymidine 5'-phosphotransferase
   thymidine + ATP => H+ + dTMP + ADP  (cytosol)
   Genes: bin_016_contig33_90284_90856_-

2. Deoxycytidine aminohydrolase
   H+ + H2O + 2'-deoxycytidine => 2'-deoxyuridine + ammonium  (cytosol)

3. ATP:deoxyuridine 5'-phosphotransferase
   2'-deoxyuridine + ATP => H+ + dUMP + ADP  (cytosol)
   Genes: bin_016_contig33_90284_90856_-

4. 5,10-Methylenetetrahydrofolate:dUMP C-methyltransferase
   a 5,10-methylenetetrahydrofolate + dUMP => dTMP + a 7,8-dihydrofolate  (cytosol)
   Genes: (bin_016_contig38_21813_22409_+) or (bin_016_contig38_21448_21849_+)

5. ATP:deoxycitidine 5'-phosphotransferase
   2'-deoxycytidine + a nucleoside triphosphate => dCMP + a nucleoside diphosphate + H+  (cytosol)

Genes: bin_016_contig33_90284_90856_-, bin_016_contig38_21813_22409_+, bin_016_contig38_21448_21849_+